Cofactor and Prosthetic Group Metabolism in an organism or community that the file does not name
Subsystem of lane122s000606_bin.2.s (franciscozorrilla/soil_auxo), a genome-scale metabolic model of an organism or community that the file does not name. It holds 3 reactions and 1 gene.
The model file names no subsystems; reactions are grouped by the subsystem or pathway that their identifiers have in BiGG, VMH, KEGG or MetaCyc, so a group may be only a fragment of its pathway.

1. Dephospho-CoA kinase (DPCOAK_1)
   ATP + Dephospho-CoA -> ADP + CoA + H+  (cytosol)

2. Phosphopantothenate-cysteine ligase (PPNCL2_1)
   D-4'-Phosphopantothenate + CTP + L-Cysteine -> N-((R)-4-Phosphopantothenoyl)-L-cysteine + CMP + Diphosphate + H+  (cytosol)

3. Hydrogen peroxide reductase (thioredoxin) (THIORDXi), EC 1.11.1.15, 1.11.1.16
   Hydrogen peroxide + Reduced thioredoxin -> 2 H2O + Oxidized thioredoxin  (cytosol)
   Genes: NODE_22_length_11326_cov_2_220020_11